Model Exported from COBRA Toolbox (hongzhonglu/yeast_GEM_multi_omics_analysis): Glutathione metabolism
Organism: Saccharomyces cerevisiae S288C
14 reactions and 21 genes.

1. hydrogen peroxide reductase (thioredoxin) (r_0552)
   H+ + hydrogen peroxide + TRX1 -> 2 H2O + TRX1 disulphide  (cytoplasm)
   Genes: (TRX2 and AHP1) or (TRX1 and AHP1)
   Note: MetaNetX ID curated (PR #220) | model.S(608,437) curated (PR #222)

2. thioredoxin (r_1037)
   H+ + hydrogen peroxide + TRX1 -> 2 H2O + TRX1 disulphide  (cytoplasm)
   Genes: (TRX2 and DOT5) or (DOT5 and TRX1)
   Note: MetaNetX ID curated (PR #220) | model.S(607,795) curated (PR #222)

3. thioredoxin reductase (NADPH) (r_1038)
   NADPH + TRX1 disulphide -> NADP(+) + TRX1  (cytoplasm)
   Genes: (TRR1 and TRX2) or (TRR1 and TRX1) or TRR1
   Note: alternative MetaNetX ID MNXR137353 (PR #220) | model.S(601,796) curated (PR #222)

4. Glutathione S-transferase 1 (EC 2.5.1.18) (GST-I) (r_4199)
   RX + glutathione <-> HX + R-S-glutathione  (cytoplasm)
   Genes: GTT1
   Note: added after new annotation (PR #142) | MetaNetX ID curated (PR #220)

5. Glutathione S-transferase omega-like 2 (EC 2.5.1.18) (Extracellular mutant protein 4) (Glutathione-dependent dehydroascorbate reductase) (EC 1.8.5.1) (r_4207)
   RX + glutathione <-> HX + R-S-glutathione  (cytoplasm)
   Genes: GTO1
   Note: added after new annotation (PR #142) | MetaNetX ID curated (PR #220)

6. Glutathione S-transferase omega-like 2 (EC 2.5.1.18) (Extracellular mutant protein 4) (Glutathione-dependent dehydroascorbate reductase) (EC 1.8.5.1) (r_4209)
   2 glutathione + dehydroascorbate <-> glutathione disulfide + ascorbate  (cytoplasm)
   Genes: GTO1
   Note: added after new annotation (PR #142) | MetaNetX ID curated (PR #220)

7. Cys-Gly metallodipeptidase DUG1 (EC 3.4.13.-) (Deficient in utilization of glutathione protein 1) (GSH degradosomal complex subunit DUG1) (r_4215)
   H2O + R-S-Cysteinylglycine <-> L-glycine + S-Substituted L-cysteine  (cytoplasm)
   Genes: DUG1
   Note: added after new annotation (PR #142)

8. L-cysteinylglycine dipeptidase (r_4214)
   H2O + L-cysteinylglycine <-> L-cysteine + L-glycine  (cytoplasm)
   Genes: DUG1
   Note: added after new annotation (PR #142)

9. S-adenosylmethioninamine:cadaverine 3-aminopropyltransferase (r_4752)
   S-adenosylmethioninamine + cadaverine -> 5'-S-methyl-5'-thioadenosine + H+ + aminopropylcadaverine  (cytoplasm)
   Genes: SPE3 or SPE4
   Note: New rxns from databases curation (PR #304)

10. g-glutamyltransferase (r_0457)
   glutathione + L-alanine -> L-cysteinylglycine + L-gamma-glutamyl-L-alanine  (cytoplasm)
   Genes: ECM38

11. glutathione oxidoreductase (r_0481)
   glutathione disulfide + H+ + NADPH -> 2 glutathione + NADP(+)  (cytoplasm)
   Genes: (GRX1 and GLR1) or (GRX3 and GLR1) or (GRX2 and GLR1) or (GRX4 and GLR1)

12. glutathione peridoxase (r_0483)
   2 glutathione + hydrogen peroxide -> glutathione disulfide + 2 H2O  (cytoplasm)
   Genes: URE2 or GPX2 or GRX1 or GRX2 or HYR1 or GPX1
   Note: rxnDirection curated (PR #227)

13. glutathione oxidoreductase (r_0482)
   glutathione disulfide + H+ + NADPH -> 2 glutathione + NADP(+)  (cytoplasm)
   Genes: GRX5 and GLR1

14. glutathione peroxidase, mitochondria (r_0484)
   2 glutathione + hydrogen peroxide -> glutathione disulfide + 2 H2O  (cytoplasm)
   Genes: GRX5
   Note: rxnDirection curated (PR #227)

Genes: ECM38, GRX1, GLR1, GRX3, GRX2, GRX4, GRX5, URE2, GPX2, HYR1, GPX1, TRX2, AHP1, TRX1, DOT5, TRR1, GTT1, GTO1, DUG1, SPE3, SPE4